# Metabolic pathways - Thauera sp. GDN1 (part 8 of 8)
KEGG pathway thag01100
Organism: Thauera sp. GDN1 (Prokaryotes > Bacteria > Betaproteobacteria > Thauera)
The steps and any description are KEGG's general ones. This genome's genes are matched to them by orthology.
Only part of this genome's gene assignments is listed here.

## Further reactions
  sn-Glycerol 3-phosphate <=> Glycerone phosphate. sn-Glycerol 3-phosphate + NADP+ <=> Glycerone phosphate + NADPH + H+ (R00844, EC 1.1.1.94). Catalysed by glycerol-3-phosphate dehydrogenase (NAD(P)+): gpsA.
  sn-Glycerol 3-phosphate <=> Glycerol. ATP + Glycerol <=> ADP + sn-Glycerol 3-phosphate (R00847, EC 2.7.1.30). Catalysed by glycerol kinase: glpK (CKCBHOJB_02889).
  sn-Glycerol 3-phosphate <=> Glycerone phosphate. sn-Glycerol 3-phosphate + FAD <=> Glycerone phosphate + FADH2 (R00848, EC 1.1.5.3). Catalysed by glycerol-3-phosphate dehydrogenase: glpD2 (CKCBHOJB_02888).
  sn-Glycerol 3-phosphate <=> 1-Acyl-sn-glycerol 3-phosphate. Acyl phosphate + sn-Glycerol 3-phosphate <=> 1-Acyl-sn-glycerol 3-phosphate + Orthophosphate (R12241, EC 2.3.1.275). Catalysed by acyl phosphate:glycerol-3-phosphate acyltransferase: plsY (CKCBHOJB_02946).
  1-Organyl-2-lyso-sn-glycero-3-phosphocholine <=> 1-Radyl-2-acyl-sn-glycero-3-phosphocholine. 1-Radyl-2-acyl-sn-glycero-3-phosphocholine + H2O <=> 1-Organyl-2-lyso-sn-glycero-3-phosphocholine + Carboxylate (R07387, EC 3.1.1.4). Catalysed by phospholipase A1/A2: pldA.
  1,2-Diacyl-sn-glycerol <=> Phosphatidate. ATP + 1,2-Diacyl-sn-glycerol <=> ADP + Phosphatidate (R02240, EC 2.7.1.107). Catalysed by diacylglycerol kinase (ATP): dgkA (CKCBHOJB_01488).
  1,2-Diacyl-sn-glycerol <=> 1,2-Diacyl-3-alpha-D-glucosyl-sn-glycerol. UDP-glucose + 1,2-Diacyl-sn-glycerol <=> UDP + 1,2-Diacyl-3-alpha-D-glucosyl-sn-glycerol (R10850, EC 2.4.1.337). Catalysed by 1,2-diacylglycerol 3-alpha-glucosyltransferase: CKCBHOJB_00189.
  CDP-diacylglycerol <=> Phosphatidylglycerophosphate. CDP-diacylglycerol + sn-Glycerol 3-phosphate <=> CMP + Phosphatidylglycerophosphate (R01801, EC 2.7.8.5). Catalysed by CDP-diacylglycerol---glycerol-3-phosphate 3-phosphatidyltransferase: pgsA (CKCBHOJB_01886).
  Phosphatidylglycerophosphate <=> Phosphatidylglycerol. Phosphatidylglycerophosphate + H2O <=> Phosphatidylglycerol + Orthophosphate (R02029, EC 3.1.3.27). Catalysed by phosphatidylglycerophosphatase A: pgpA (CKCBHOJB_03232).
  Cardiolipin <=> Phosphatidylglycerol. 2 Phosphatidylglycerol <=> Cardiolipin + Glycerol (R07390, EC 2.7.8.-). Catalysed by cardiolipin synthase A/B: clsB (CKCBHOJB_00559).
  D-Glucose 6-phosphate <=> D-Glucose. ATP + D-Glucose <=> ADP + D-Glucose 6-phosphate (R00299, EC 2.7.1.2). Catalysed by glucokinase: glk.
  D-Glucose 6-phosphate <=> D-Fructose 6-phosphate (R00771, EC 5.3.1.9). Catalysed by glucose-6-phosphate isomerase: pgi.
  D-Ornithine <=> 5-Amino-2-oxopentanoic acid. D-Ornithine + 2-Oxo acid <=> 5-Amino-2-oxopentanoic acid + D-Amino acid (R02459, EC 2.6.1.21). Catalysed by D-alanine transaminase: dat.
  Glutathione <=> Cys-Gly. Glutathione + H2O <=> Cys-Gly + L-Glutamate (R00494, EC 3.4.19.13). Catalysed by gamma-glutamyltranspeptidase / glutathione hydrolase: ggt (CKCBHOJB_03086).
  Cys-Gly <=> Glycine + L-Cysteine. Cys-Gly + H2O <=> L-Cysteine + Glycine (R00899, EC 3.4.11.1, 3.4.11.2). Catalysed by leucyl aminopeptidase: pepA_2 (CKCBHOJB_02516); aminopeptidase N: pepN_2 (CKCBHOJB_02492).
  Glutathione <=> (5-L-Glutamyl)-L-amino acid. Glutathione + L-Amino acid <=> Cys-Gly + (5-L-Glutamyl)-L-amino acid (R01262, EC 2.3.2.2). Catalysed by gamma-glutamyltranspeptidase / glutathione hydrolase: ggt.
  Glutathione <=> R-S-Glutathione. RX + Glutathione <=> Halide + R-S-Glutathione (R03522, EC 2.5.1.18). Catalysed by glutathione S-transferase: gstB_1 (CKCBHOJB_01593), sspA_2 (CKCBHOJB_03245); prostaglandin-H2 D-isomerase / glutathione transferase: CKCBHOJB_00073.
  R-S-Glutathione <=> R-S-Cysteinylglycine. R-S-Glutathione + H2O <=> R-S-Cysteinylglycine + L-Glutamate (R03916, EC 2.3.2.2). Catalysed by gamma-glutamyltranspeptidase / glutathione hydrolase: ggt.
  R-S-Cysteinylglycine <=> S-Substituted L-cysteine. R-S-Cysteinylglycine + H2O <=> S-Substituted L-cysteine + Glycine (R04951, EC 3.4.11.1, 3.4.11.2). Catalysed by leucyl aminopeptidase: pepA_2; aminopeptidase N: pepN_2.
  Glutathione disulfide <=> Glutathione. 2 Glutathione + NADP+ <=> Glutathione disulfide + NADPH + H+ (R00115, EC 1.8.1.7). Catalysed by glutathione reductase (NADPH): garB (CKCBHOJB_01774).
  Glutathione disulfide <=> Glutathione. Hydrogen peroxide + 2 Glutathione <=> Glutathione disulfide + 2 H2O (R00274, EC 1.11.1.9). Catalysed by glutathione peroxidase: gpx1_1 (CKCBHOJB_01775), gpx1_2 (CKCBHOJB_02226).
  Tetrathionate <=> Thiosulfate. Tetrathionate + 2 e- <=> 2 Thiosulfate (R10150). Catalysed by tetrathionate reductase subunit A: ttrA (CKCBHOJB_02764); tetrathionate reductase subunit B: ttrB (CKCBHOJB_02766); tetrathionate reductase subunit C: ttrC (CKCBHOJB_02765).
  L-Fuculose 1-phosphate <=> Glycerone phosphate. L-Fuculose 1-phosphate <=> Glycerone phosphate + (S)-Lactaldehyde (R02262, EC 4.1.2.17). Catalysed by L-fuculose-phosphate aldolase: fucA.
  Nitroalkane <=> Nitrite. Ethylnitronate + Oxygen + Reduced FMN <=> Acetaldehyde + Nitrite + FMN + H2O (R00025, EC 1.13.12.16). Catalysed by nitronate monooxygenase: CKCBHOJB_02282, pyrD_2 (CKCBHOJB_02957).
  Peptide <=> L-Proline. Peptide + H2O <=> L-Proline + Peptide (R00135, EC 3.4.11.5). Catalysed by proline iminopeptidase: pip (CKCBHOJB_02626).
  L-Asparagine <=> L-Aspartate. L-Asparagine + H2O <=> L-Aspartate + Ammonia (R00485, EC 3.5.1.1). Catalysed by L-asparaginase: ansA (CKCBHOJB_03128).
  Formamide <=> Ammonia. Formamide + H2O <=> Formate + Ammonia (R00524, EC 3.5.1.49). Catalysed by formamidase: fmdA (CKCBHOJB_03319).
  L-Asparagine <=> L-Aspartate. ATP + L-Aspartate + L-Glutamine + H2O <=> AMP + Diphosphate + L-Asparagine + L-Glutamate (R00578, EC 6.3.5.4). Catalysed by asparagine synthase (glutamine-hydrolysing): asnB_1 (CKCBHOJB_00981), asnB_2 (CKCBHOJB_01011), asnB_3 (CKCBHOJB_01247), asnB_4 (CKCBHOJB_01708).
  ITP <=> IMP. ITP + H2O <=> IMP + Diphosphate (R00720, EC 3.6.1.66). Catalysed by XTP/dITP diphosphohydrolase: CKCBHOJB_03543.
  ITP <=> IDP. ATP + IDP <=> ADP + ITP (R00722, EC 2.7.4.6). Catalysed by nucleoside-diphosphate kinase: ndk.
  Ethanol <=> Acetaldehyde. Ethanol + NAD+ <=> Acetaldehyde + NADH + H+ (R00754, EC 1.1.1.1). Catalysed by S-(hydroxymethyl)glutathione dehydrogenase / alcohol dehydrogenase: frmA; alcohol dehydrogenase, propanol-preferring: adhA; alcohol / (R,R)-butanediol / aldehyde dehydrogenase: adh.
  ADP-ribose <=> D-Ribose 5-phosphate. ADP-ribose + H2O <=> AMP + D-Ribose 5-phosphate (R01054, EC 3.6.1.13, 3.6.1.-). Catalysed by ADP-ribose diphosphatase: nudF (CKCBHOJB_01446).
  Butanal <=> Butanoyl-CoA. Butanal + CoA + NAD+ <=> Butanoyl-CoA + NADH + H+ (R01172, EC 1.2.1.10, 1.2.1.87). Catalysed by acetaldehyde/propanal dehydrogenase: bphJ_1, bphJ_2.
  O-Acetyl-L-homoserine <=> L-Homocysteine. O-Acetyl-L-homoserine + Hydrogen sulfide <=> L-Homocysteine + Acetate (R01287, EC 2.5.1.49). Catalysed by O-acetylhomoserine (thiol)-lyase: mdeA.
  Acyl-[acyl-carrier protein] <=> trans-2,3-Dehydroacyl-[acyl-carrier protein]. Acyl-[acyl-carrier protein] + NADP+ <=> trans-2,3-Dehydroacyl-[acyl-carrier protein] + NADPH + H+ (R01404, EC 1.3.1.10). Catalysed by enoyl-[acyl-carrier protein] reductase I: fabI_1, fabI_2.
  5-Methylcytosine <=> Thymine. 5-Methylcytosine + H2O <=> Thymine + Ammonia (R01411, EC 3.5.4.1). Catalysed by cytosine/creatinine deaminase: codA.
  Cob(I)alamin <=> Cobamide coenzyme. ATP + Cob(I)alamin <=> Triphosphate + Cobamide coenzyme (R01492, EC 2.5.1.17). Catalysed by cob(I)alamin adenosyltransferase: cobO; cob(I)alamin adenosyltransferase: btuR.
  Deoxycytidine <=> dCMP. dCMP + H2O <=> Deoxycytidine + Orthophosphate (R01664, EC 3.1.3.5). Catalysed by 5'/3'-nucleotidase: surE.
  (R)-S-Lactoylglutathione <=> (R)-Lactate. (R)-S-Lactoylglutathione + H2O <=> Glutathione + (R)-Lactate (R01736, EC 3.1.2.6). Catalysed by hydroxyacylglutathione hydrolase: gloB_1 (CKCBHOJB_01992), gloC_2 (CKCBHOJB_03507).
  O-Acetyl-L-homoserine <=> L-Homoserine. Acetyl-CoA + L-Homoserine <=> CoA + O-Acetyl-L-homoserine (R01776, EC 2.3.1.31). Catalysed by homoserine O-acetyltransferase/O-succinyltransferase: metXS.
  O-Acetyl-L-homoserine <=> L-Homocysteine. O-Acetyl-L-homoserine + Thiosulfate + Thioredoxin + H+ <=> L-Homocysteine + Sulfite + Thioredoxin disulfide + Acetate (R02026). Catalysed by cystathionine gamma-synthase: metB; O-acetylhomoserine (thiol)-lyase: mdeA.
  Arachidonate <=> Phosphatidylcholine. Phosphatidylcholine + H2O <=> 1-Acyl-sn-glycero-3-phosphocholine + Arachidonate (R01317, EC 3.1.1.4). Catalysed by phospholipase A1/A2: pldA.
  Prostaglandin D2 <=> Prostaglandin H2. Prostaglandin H2 <=> Prostaglandin D2 (R02266, EC 5.3.99.2). Catalysed by prostaglandin-H2 D-isomerase / glutathione transferase: CKCBHOJB_00073.
  Nicotinamide-beta-riboside <=> Nicotinamide D-ribonucleotide. Nicotinamide D-ribonucleotide + H2O <=> Nicotinamide-beta-riboside + Orthophosphate (R02323, EC 3.1.3.5). Catalysed by 5'/3'-nucleotidase: surE.
  Nicotinamide D-ribonucleotide <=> NAD+. NAD+ + H2O <=> AMP + Nicotinamide D-ribonucleotide (R00103, EC 3.6.1.22). Catalysed by NAD+ diphosphatase: nudC_1.
  Nicotinamide D-ribonucleotide <=> NAD+. ATP + Nicotinamide D-ribonucleotide <=> Diphosphate + NAD+ (R00137, EC 2.7.7.18). Catalysed by nicotinate-nucleotide adenylyltransferase: nadD.
  Nicotinamide D-ribonucleotide <=> Nicotinate D-ribonucleotide. Nicotinamide D-ribonucleotide + H2O <=> Nicotinate D-ribonucleotide + Ammonia (R02322, EC 3.5.1.42). Catalysed by nicotinamide-nucleotide amidase: pncC_2 (CKCBHOJB_03233).
  Deoxyuridine <=> dUMP. dUMP + H2O <=> Deoxyuridine + Orthophosphate (R02102, EC 3.1.3.5). Catalysed by 5'/3'-nucleotidase: surE.
  Deoxyuridine <=> Uracil. Deoxyuridine + Orthophosphate <=> Uracil + 2-Deoxy-D-ribose 1-phosphate (R02484, EC 2.4.2.4). Catalysed by thymidine phosphorylase: deoA.
  (R)-S-Lactoylglutathione <=> Methylglyoxal. (R)-S-Lactoylglutathione <=> Glutathione + Methylglyoxal (R02530, EC 4.4.1.5). Catalysed by lactoylglutathione lyase: CKCBHOJB_00878, gloA (CKCBHOJB_02958).
  beta-D-Fructose 6-phosphate <=> alpha-D-Glucose 6-phosphate. alpha-D-Glucose 6-phosphate <=> beta-D-Fructose 6-phosphate (R02740, EC 5.3.1.9). Catalysed by glucose-6-phosphate isomerase: pgi.
  3-Oxoacyl-[acyl-carrier protein] <=> (3R)-3-Hydroxyacyl-[acyl-carrier protein]. (3R)-3-Hydroxyacyl-[acyl-carrier protein] + NADP+ <=> 3-Oxoacyl-[acyl-carrier protein] + NADPH + H+ (R02767, EC 1.1.1.100). Catalysed by 3-oxoacyl-[acyl-carrier protein] reductase: fabG_1, fabG_4.
  (3R)-3-Hydroxyacyl-[acyl-carrier protein] <=> trans-2,3-Dehydroacyl-[acyl-carrier protein]. (3R)-3-Hydroxyacyl-[acyl-carrier protein] <=> trans-2,3-Dehydroacyl-[acyl-carrier protein] + H2O (R10208, EC 4.2.1.59). Catalysed by 3-hydroxyacyl-[acyl-carrier-protein] dehydratase: fabZ.
  UDP-N-acetylmuramoyl-L-alanine <=> UDP-N-acetylmuramoyl-L-alanyl-D-glutamate. ATP + UDP-N-acetylmuramoyl-L-alanine + D-Glutamate <=> ADP + Orthophosphate + UDP-N-acetylmuramoyl-L-alanyl-D-glutamate (R02783, EC 6.3.2.9). Catalysed by UDP-N-acetylmuramoylalanine--D-glutamate ligase: murD (CKCBHOJB_00771).
  UDP-N-acetylmuramoyl-L-alanyl-gamma-D-glutamyl-L-lysine <=> UDPMurNAc(oyl-L-Ala-D-gamma-Glu-L-Lys-D-Ala-D-Ala). ATP + UDP-N-acetylmuramoyl-L-alanyl-gamma-D-glutamyl-L-lysine + D-Alanyl-D-alanine <=> ADP + Orthophosphate + UDPMurNAc(oyl-L-Ala-D-gamma-Glu-L-Lys-D-Ala-D-Ala) (R04573, EC 6.3.2.10). Catalysed by UDP-N-acetylmuramoyl-tripeptide--D-alanyl-D-alanine ligase: murF.
  UDPMurNAc(oyl-L-Ala-D-gamma-Glu-L-Lys-D-Ala-D-Ala) <=> MurAc(oyl-L-Ala-D-gamma-Glu-L-Lys-D-Ala-D-Ala)-diphospho-undecaprenol. UDPMurNAc(oyl-L-Ala-D-gamma-Glu-L-Lys-D-Ala-D-Ala) + di-trans,poly-cis-Undecaprenyl phosphate <=> UMP + MurAc(oyl-L-Ala-D-gamma-Glu-L-Lys-D-Ala-D-Ala)-diphospho-undecaprenol (R05629, EC 2.7.8.13). Catalysed by phospho-N-acetylmuramoyl-pentapeptide-transferase: mraY.
  MurAc(oyl-L-Ala-D-gamma-Glu-L-Lys-D-Ala-D-Ala)-diphospho-undecaprenol <=> Undecaprenyl-diphospho-N-acetylmuramoyl-(N-acetylglucosamine)-L-alanyl-gamma-D-glutamyl-L-lysyl-D-alanyl-D-alanine. MurAc(oyl-L-Ala-D-gamma-Glu-L-Lys-D-Ala-D-Ala)-diphospho-undecaprenol + UDP-N-acetyl-alpha-D-glucosamine <=> Undecaprenyl-diphospho-N-acetylmuramoyl-(N-acetylglucosamine)-L-alanyl-gamma-D-glutamyl-L-lysyl-D-alanyl-D-alanine + UDP (R05662, EC 2.4.1.227). Catalysed by UDP-N-acetylglucosamine--N-acetylmuramyl-(pentapeptide) pyrophosphoryl-undecaprenol N-acetylglucosamine transferase: murG.
  XTP <=> Xanthosine 5'-phosphate. XTP + H2O <=> Xanthosine 5'-phosphate + Diphosphate (R02720, EC 3.6.1.66). Catalysed by XTP/dITP diphosphohydrolase: CKCBHOJB_03543.
  Pantetheine <=> Pantetheine 4'-phosphate. ATP + Pantetheine <=> ADP + Pantetheine 4'-phosphate (R02971, EC 2.7.1.33). Catalysed by type III pantothenate kinase: coaX.
  UDP-N-acetylmuramoyl-L-alanine <=> UDP-N-acetylmuramate. ATP + UDP-N-acetylmuramate + L-Alanine <=> ADP + Orthophosphate + UDP-N-acetylmuramoyl-L-alanine (R03193, EC 6.3.2.8). Catalysed by UDP-N-acetylmuramate--alanine ligase: murC (CKCBHOJB_00774).
  O-Acetyl-L-homoserine <=> L-Cystathionine. O-Acetyl-L-homoserine + L-Cysteine <=> L-Cystathionine + Acetate (R03217, EC 2.5.1.48). Catalysed by cystathionine gamma-synthase: metB.
  3'-AMP <=> Adenosine. 3'-AMP + H2O <=> Adenosine + Orthophosphate (R01562, EC 3.1.3.6). Catalysed by 5'/3'-nucleotidase: surE.
  3'-UMP <=> Uridine. 3'-UMP + H2O <=> Uridine + Orthophosphate (R01877, EC 3.1.3.6). Catalysed by 5'/3'-nucleotidase: surE.
  Carbamate <=> Carbamoyl phosphate. ATP + Carbamate <=> ADP + Carbamoyl phosphate (R01395, EC 6.3.5.5). Catalysed by carbamoyl-phosphate synthase large subunit: carB, CKCBHOJB_01677; carbamoyl-phosphate synthase small subunit: carA.
  L-Selenocysteine <=> L-Alanine + Hydrogen selenide. L-Selenocysteine + Reduced acceptor <=> Hydrogen selenide + L-Alanine + Acceptor (R03599, EC 4.4.1.16). Catalysed by cysteine desulfurase / selenocysteine lyase: sufS (CKCBHOJB_01586).
  Hydrogen selenide <=> Selenophosphoric acid. ATP + Hydrogen selenide + H2O <=> AMP + Selenophosphoric acid + Orthophosphate (R03595, EC 2.7.9.3). Catalysed by selenide, water dikinase: selD (CKCBHOJB_01912).
  Linoleate <=> Phosphatidylcholine. Phosphatidylcholine + H2O <=> 1-Acyl-sn-glycero-3-phosphocholine + Linoleate (R07064, EC 3.1.1.4). Catalysed by phospholipase A1/A2: pldA.
  Glutaminyl-tRNA <=> L-Glutamine. ATP + L-Glutamine + tRNA(Gln) <=> AMP + Diphosphate + Glutaminyl-tRNA (R03652, EC 6.1.1.18). Catalysed by glutaminyl-tRNA synthetase: glnS (CKCBHOJB_00723).
  Phylloquinone <=> Phylloquinol. Phylloquinone + NADH + H+ <=> Phylloquinol + NAD+ (R03816, EC 1.6.5.2). Catalysed by NAD(P)H dehydrogenase (quinone): CKCBHOJB_02502.
  Glutaminyl-tRNA <=> L-Glutamyl-tRNA(Gln). Glutaminyl-tRNA + L-Glutamate + Orthophosphate + ADP <=> L-Glutamyl-tRNA(Gln) + L-Glutamine + ATP + H2O (R03905, EC 6.3.5.7). Catalysed by aspartyl-tRNA(Asn)/glutamyl-tRNA(Gln) amidotransferase subunit A: gatA (CKCBHOJB_00134); aspartyl-tRNA(Asn)/glutamyl-tRNA(Gln) amidotransferase subunit B: gatB (CKCBHOJB_00132); aspartyl-tRNA(Asn)/glutamyl-tRNA(Gln) amidotransferase subunit C: gatC (CKCBHOJB_00135).
  3'-CMP <=> Cytidine. 3'-CMP + H2O <=> Cytidine + Orthophosphate (R02370, EC 3.1.3.6). Catalysed by 5'/3'-nucleotidase: surE.
  3-Hydroxyisovaleryl-CoA <=> 3-Methylcrotonyl-CoA. 3-Hydroxyisovaleryl-CoA <=> 3-Methylcrotonyl-CoA + H2O (R04137, EC 4.2.1.17). Catalysed by enoyl-CoA hydratase: echA8_1, paaF_2; 3-hydroxyacyl-CoA dehydrogenase / enoyl-CoA hydratase / 3-hydroxybutyryl-CoA epimerase: fadJ_1, fadJ_2.
  (2S,3S)-3-Hydroxy-2-methylbutanoyl-CoA <=> 2-Methylacetoacetyl-CoA. (2S,3S)-3-Hydroxy-2-methylbutanoyl-CoA + NAD+ <=> 2-Methylacetoacetyl-CoA + NADH + H+ (R04203, EC 1.1.1.35). Catalysed by 3-hydroxyacyl-CoA dehydrogenase / enoyl-CoA hydratase / 3-hydroxybutyryl-CoA epimerase: fadJ_1, fadJ_2.
  (2S,3S)-3-Hydroxy-2-methylbutanoyl-CoA <=> 2-Methylbut-2-enoyl-CoA. (2S,3S)-3-Hydroxy-2-methylbutanoyl-CoA <=> 2-Methylbut-2-enoyl-CoA + H2O (R04204, EC 4.2.1.17). Catalysed by enoyl-CoA hydratase: echA8_1, paaF_2; 3-hydroxyacyl-CoA dehydrogenase / enoyl-CoA hydratase / 3-hydroxybutyryl-CoA epimerase: fadJ_1, fadJ_2.
  2-Methylbut-2-enoyl-CoA <=> (S)-2-Methylbutanoyl-CoA. (S)-2-Methylbutanoyl-CoA + Acceptor <=> 2-Methylbut-2-enoyl-CoA + Reduced acceptor (R03172, EC 1.3.8.1). Catalysed by butyryl-CoA dehydrogenase: mmgC_2.
  L-Selenocysteine <=> L-Selenocystathionine. O-Phosphorylhomoserine + L-Selenocysteine <=> L-Selenocystathionine + Orthophosphate (R04944, EC 2.5.1.48). Catalysed by cystathionine gamma-synthase: metB.
  L-Selenocystathionine <=> Selenohomocysteine. L-Selenocystathionine + H2O <=> Selenohomocysteine + Ammonia + Pyruvate (R04941, EC 4.4.1.13). Catalysed by cysteine-S-conjugate beta-lyase: patB.
  Selenohomocysteine <=> L-Selenomethionine. Selenohomocysteine + 5-Methyltetrahydropteroyltri-L-glutamate <=> L-Selenomethionine + Tetrahydropteroyltri-L-glutamate (R09365, EC 2.1.1.13). Catalysed by 5-methyltetrahydrofolate--homocysteine methyltransferase: metH.
  L-Selenomethionine <=> Selenomethionyl-tRNA(Met). ATP + L-Selenomethionine + tRNA(Met) <=> AMP + Diphosphate + Selenomethionyl-tRNA(Met) (R04773, EC 6.1.1.10). Catalysed by methionyl-tRNA synthetase: metG (CKCBHOJB_01183).
  L-Selenocysteine <=> L-Selenocystathionine. O-Succinyl-L-homoserine + L-Selenocysteine <=> L-Selenocystathionine + Succinate (R04946, EC 2.5.1.48). Catalysed by cystathionine gamma-synthase: metB.
  Guanosine 3'-phosphate <=> Guanosine. Guanosine 3'-phosphate + H2O <=> Guanosine + Orthophosphate (R02148, EC 3.1.3.6). Catalysed by 5'/3'-nucleotidase: surE.
  Ethanol <=> Acetaldehyde. Ethanol + 2 Ferricytochrome c <=> 2 Ferrocytochrome c + Acetaldehyde + 2 H+ (R05198, EC 1.1.2.8). Catalysed by alcohol dehydrogenase (cytochrome c): qedA (CKCBHOJB_02541).
  trans-3-Chloroallyl aldehyde <=> trans-3-Chloro-2-propene-1-ol. trans-3-Chloro-2-propene-1-ol + NAD+ <=> trans-3-Chloroallyl aldehyde + NADH + H+ (R05233, EC 1.1.1.1). Catalysed by S-(hydroxymethyl)glutathione dehydrogenase / alcohol dehydrogenase: frmA; alcohol dehydrogenase, propanol-preferring: adhA.
  cis-3-Chloroallyl aldehyde <=> cis-3-Chloro-2-propene-1-ol. cis-3-Chloro-2-propene-1-ol + NAD+ <=> cis-3-Chloroallyl aldehyde + NADH + H+ (R05234, EC 1.1.1.1). Catalysed by S-(hydroxymethyl)glutathione dehydrogenase / alcohol dehydrogenase: frmA; alcohol dehydrogenase, propanol-preferring: adhA.
  Chloroacetaldehyde <=> 2-Chloroethanol. 2-Chloroethanol + 2 Ferricytochrome c <=> Chloroacetaldehyde + 2 Ferrocytochrome c + 2 H+ (R05285, EC 1.1.2.8). Catalysed by alcohol dehydrogenase (cytochrome c): qedA.
  Chloroacetic acid <=> Glycolate. Chloroacetic acid + H2O <=> Glycolate + Hydrochloric acid (R05287, EC 3.8.1.3). Catalysed by haloacetate dehalogenase: dehH1 (CKCBHOJB_00006).
  cis-2-Chloro-4-carboxymethylenebut-2-en-1,4-olide <=> 2-Chloromaleylacetate. cis-2-Chloro-4-carboxymethylenebut-2-en-1,4-olide + H2O <=> 2-Chloromaleylacetate (R05511, EC 3.1.1.45). Catalysed by carboxymethylenebutenolidase: clcD.
  4-Chlorocatechol <=> 5-Chloro-2-hydroxymuconic semialdehyde. 4-Chlorocatechol + Oxygen <=> 5-Chloro-2-hydroxymuconic semialdehyde (R05406, EC 1.13.11.2). Catalysed by catechol 2,3-dioxygenase: xylE_1, xylE_2.
  Cobalt-precorrin 3 <=> Cobalt-precorrin 4. Cobalt-precorrin 3 + S-Adenosyl-L-methionine <=> Cobalt-precorrin 4 + S-Adenosyl-L-homocysteine (R05809, EC 2.1.1.131). Catalysed by precorrin-3B C17-methyltransferase / cobalt-factor III methyltransferase: CKCBHOJB_02800.
  L-Allothreonine <=> Glycine. L-Allothreonine <=> Glycine + Acetaldehyde (R06171, EC 4.1.2.48). Catalysed by threonine aldolase: ltaE.
  1-(1-Alkenyl)-sn-glycero-3-phosphoethanolamine <=> O-1-Alk-1-enyl-2-acyl-sn-glycero-3-phosphoethanolamine. O-1-Alk-1-enyl-2-acyl-sn-glycero-3-phosphoethanolamine + H2O <=> 1-(1-Alkenyl)-sn-glycero-3-phosphoethanolamine + Carboxylate (R07379, EC 3.1.1.4). Catalysed by phospholipase A1/A2: pldA.
  (R)-Lipoate <=> Lipoyl-AMP. ATP + (R)-Lipoate <=> Diphosphate + Lipoyl-AMP (R07770, EC 6.3.1.20). Catalysed by lipoate---protein ligase: lipM.
  2-Fluorobenzoate <=> 2-Fluorocyclohexadiene-cis,cis-1,2-diol-1-carboxylate. 2-Fluorobenzoate + NADH + H+ + Oxygen <=> 2-Fluorocyclohexadiene-cis,cis-1,2-diol-1-carboxylate + NAD+ (R08100, EC 1.14.12.10). Catalysed by benzoate/toluate 1,2-dioxygenase subunit alpha: cbdA; benzoate/toluate 1,2-dioxygenase subunit beta: cbdB; benzoate/toluate 1,2-dioxygenase reductase component: benC.
  3-Fluorobenzoate <=> 5-Fluorocyclohexadiene-cis,cis-1,2-diol-1-carboxylate. 3-Fluorobenzoate + NADH + H+ + Oxygen <=> 5-Fluorocyclohexadiene-cis,cis-1,2-diol-1-carboxylate + NAD+ (R08109, EC 1.14.12.10). Catalysed by benzoate/toluate 1,2-dioxygenase subunit alpha: cbdA; benzoate/toluate 1,2-dioxygenase subunit beta: cbdB; benzoate/toluate 1,2-dioxygenase reductase component: benC.
  5-Fluorocyclohexadiene-cis,cis-1,2-diol-1-carboxylate <=> 4-Fluorocatechol. 5-Fluorocyclohexadiene-cis,cis-1,2-diol-1-carboxylate + NAD+ <=> 4-Fluorocatechol + NADH + CO2 + H+ (R08112, EC 1.3.1.25). Catalysed by dihydroxycyclohexadiene carboxylate dehydrogenase: lvr.
  4-Fluoromuconolactone <=> 2-Maleylacetate. 4-Fluoromuconolactone + H2O <=> 2-Maleylacetate + Hydrofluoric acid (R08121, EC 3.1.1.45). Catalysed by carboxymethylenebutenolidase: clcD.
  4-Fluorobenzoate <=> 4-Fluorocyclohexadiene-cis,cis-1,2-diol-1-carboxylate. 4-Fluorobenzoate + NADH + H+ + Oxygen <=> 4-Fluorocyclohexadiene-cis,cis-1,2-diol-1-carboxylate + NAD+ (R08110, EC 1.14.12.10). Catalysed by benzoate/toluate 1,2-dioxygenase subunit alpha: cbdA; benzoate/toluate 1,2-dioxygenase subunit beta: cbdB; benzoate/toluate 1,2-dioxygenase reductase component: benC.
  4-Fluorocyclohexadiene-cis,cis-1,2-diol-1-carboxylate <=> 4-Fluorocatechol. 4-Fluorocyclohexadiene-cis,cis-1,2-diol-1-carboxylate + NAD+ <=> 4-Fluorocatechol + NADH + CO2 + H+ (R08113, EC 1.3.1.25). Catalysed by dihydroxycyclohexadiene carboxylate dehydrogenase: lvr.
  L-Allothreonine <=> L-2-Amino-3-oxobutanoic acid. L-Allothreonine + NADP+ <=> L-2-Amino-3-oxobutanoic acid + NADPH + H+ (R10851, EC 1.1.1.381). Catalysed by 3-hydroxy acid dehydrogenase / malonic semialdehyde reductase: ydfG.
  (S)-2-Aminobutanoate <=> 2-Oxobutanoate. (S)-2-Aminobutanoate + 2-Oxoglutarate <=> 2-Oxobutanoate + L-Glutamate (R10991, EC 2.6.1.42). Catalysed by branched-chain amino acid aminotransferase: ilvE.
  (S)-2-Aminobutanoate <=> gamma-L-Glutamyl-L-2-aminobutyrate. ATP + L-Glutamate + (S)-2-Aminobutanoate <=> ADP + Orthophosphate + gamma-L-Glutamyl-L-2-aminobutyrate (R10993, EC 6.3.2.2). Catalysed by glutamate---cysteine ligase: CKCBHOJB_00418.
  gamma-L-Glutamyl-L-2-aminobutyrate <=> Ophthalmate. ATP + gamma-L-Glutamyl-L-2-aminobutyrate + Glycine <=> ADP + Orthophosphate + Ophthalmate (R10994, EC 6.3.2.3). Catalysed by glutathione synthase: gshB.
  (R)-Lipoate <=> Enzyme N6-(lipoyl)lysine. ATP + (R)-Lipoate + [Lipoyl-carrier protein]-L-lysine <=> Protein N6-(lipoyl)lysine + AMP + Diphosphate (R11143, EC 6.3.1.20). Catalysed by lipoate---protein ligase: lipM.
  H. pylori KDO2-lipid IVA <=> Stearoyl-KDO2-lipid IVA. Octadecanoyl-[acyl-carrier protein] + H. pylori KDO2-lipid IVA <=> Stearoyl-KDO2-lipid IVA + Acyl-carrier protein (R12193, EC 2.3.1.-). Catalysed by Kdo2-lipid IVA lauroyltransferase/acyltransferase: lpxL_1, lpxL_2.
  Acyl-[acyl-carrier protein] <=> Acyl phosphate. Acyl-[acyl-carrier protein] + Orthophosphate <=> Acyl phosphate + Acyl-carrier protein (R12240, EC 2.3.1.274). Catalysed by phosphate acyltransferase: plsX (CKCBHOJB_01850).
  (R)-Lipoate <=> Lipoylprotein. ATP + (R)-Lipoate + Glycine cleavage system H <=> Lipoylprotein + AMP + Diphosphate (R12433, EC 6.3.1.20). Catalysed by lipoate---protein ligase: lipM.
  Dihydrolipoate <=> Dihydrolipoyl-AMP. ATP + Dihydrolipoate <=> Dihydrolipoyl-AMP + Diphosphate (R12434). Catalysed by lipoate---protein ligase: lipM.
  Acyl-[acyl-carrier protein] + Malonyl-[acyl-carrier protein] <=> 3-Oxoacyl-[acyl-carrier protein] + CO2 + Acyl-carrier protein (R02768, EC 2.3.1.179). Catalysed by 3-oxoacyl-[acyl-carrier-protein] synthase II: fabF.

## Other genes on the map
  ccoN1_1 (CKCBHOJB_02301): Cbb3-type cytochrome c oxidase subunit CcoN1 [K00404; EC 7.1.1.9]
  ccoN1_2 (CKCBHOJB_02450): Cbb3-type cytochrome c oxidase subunit CcoN1 [K00404; EC 7.1.1.9]
  ccoN1_3 (CKCBHOJB_02843): Cbb3-type cytochrome c oxidase subunit CcoN1 [K00404; EC 7.1.1.9]
  ccoP2 (CKCBHOJB_02840): cytochrome c oxidase cbb3-type subunit III [K00406]
  CKCBHOJB_02841: hypothetical protein [K00407]
  petA (CKCBHOJB_01019): Ubiquinol-cytochrome c reductase iron-sulfur subunit [K00411; EC 7.1.1.8]
  petB (CKCBHOJB_01020): ubiquinol-cytochrome c reductase cytochrome b subunit [K00412]
  petC (CKCBHOJB_01021): ubiquinol-cytochrome c reductase cytochrome c1 subunit [K00413]
  CKCBHOJB_02080: hypothetical protein [K00424; EC 7.1.1.7]
  CKCBHOJB_01500: hypothetical protein [K00507; EC 1.14.19.1]
  atpB (CKCBHOJB_00114): F-type H+-transporting ATPase subunit a [K02108]
  atpF (CKCBHOJB_00116): F-type H+-transporting ATPase subunit b [K02109]
  atpE (CKCBHOJB_00115): F-type H+-transporting ATPase subunit c [K02110]
  atpA (CKCBHOJB_00118): ATP synthase subunit alpha [K02111; EC 7.1.2.2, 7.2.2.1]
  atpD1 (CKCBHOJB_00120): ATP synthase subunit beta 1 [K02112; EC 7.1.2.2, 7.2.2.1]
  atpH (CKCBHOJB_00117): F-type H+-transporting ATPase subunit delta [K02113]
  atpC (CKCBHOJB_00121): F-type H+-transporting ATPase subunit epsilon [K02114]
  atpG (CKCBHOJB_00119): F-type H+-transporting ATPase subunit gamma [K02115]
  ctaG (CKCBHOJB_00665): cytochrome c oxidase assembly protein subunit 11 [K02258]
  ctaD (CKCBHOJB_00664): Cytochrome c oxidase subunit 1 [K02274; EC 7.1.1.9]
  ctaC (CKCBHOJB_00663): Cytochrome c oxidase subunit 2 [K02275; EC 7.1.1.9]
  ctaE_1 (CKCBHOJB_00666): Cytochrome c oxidase subunit 3 [K02276; EC 7.1.1.9]
  ctaE_2 (CKCBHOJB_01478): putative cytochrome c oxidase subunit 3 [K02276; EC 7.1.1.9]
  torC (CKCBHOJB_02452): trimethylamine-N-oxide reductase (cytochrome c), cytochrome c-type subunit TorC [K03532]
  penA (CKCBHOJB_00767): putative peptidoglycan D,D-transpeptidase PenA [K03587; EC 3.4.16.4]
  mtgA (CKCBHOJB_00518): Biosynthetic peptidoglycan transglycosylase [K03814; EC 2.4.99.28]
  ndh (CKCBHOJB_00482): NADH dehydrogenase [K03885; EC 1.6.5.9]
  mrcA (CKCBHOJB_03099): Penicillin-binding protein 1A [K05366; EC 2.4.99.28, 3.4.16.4]
  mrdA (CKCBHOJB_00139): Peptidoglycan D,D-transpeptidase MrdA [K05515; EC 3.4.16.4]
  dacC (CKCBHOJB_00142): D-alanyl-D-alanine carboxypeptidase DacC [K07258; EC 3.4.16.4]
  dacB (CKCBHOJB_03103): D-alanyl-D-alanine carboxypeptidase DacB [K07259; EC 3.4.16.4, 3.4.21.-]

## Modules complete in this genome
  Valine/isoleucine biosynthesis, pyruvate => valine / 2-oxobutanoate => isoleucine (M00019)
  Cysteine biosynthesis, serine => cysteine (M00021)
  Shikimate pathway, phosphoenolpyruvate + erythrose-4P => chorismate (M00022)
  Tryptophan biosynthesis, chorismate => tryptophan (M00023)
  Phenylalanine biosynthesis, chorismate => phenylpyruvate => phenylalanine (M00024)
  Tyrosine biosynthesis, chorismate => HPP => tyrosine (M00025)
  Tetrahydrofolate biosynthesis, GTP => THF (M00126)
  Histidine biosynthesis, PRPP => histidine (M00026)
  Ornithine biosynthesis, glutamate => ornithine (M00028)
  De novo purine biosynthesis, PRPP + glutamine => IMP (M00048)
  Adenine ribonucleotide biosynthesis, IMP => ADP,ATP (M00049)
  Guanine ribonucleotide biosynthesis, IMP => GDP,GTP (M00050)
  Pyrimidine ribonucleotide biosynthesis, UMP => UDP/UTP,CDP/CTP (M00052)
  Cytochrome c oxidase, cbb3-type (M00156)
  beta-Oxidation, acyl-CoA synthesis (M00086)
  Cytochrome bd ubiquinol oxidase (M00153)
  NADH:quinone oxidoreductase, prokaryotes (M00144)
  Succinate dehydrogenase, prokaryotes (M00149)
  Citrate cycle, first carbon oxidation, oxaloacetate => 2-oxoglutarate (M00010)
  Citrate cycle, second carbon oxidation, 2-oxoglutarate => oxaloacetate (M00011)
  Glyoxylate cycle (M00012)
  Glycolysis, core module involving three-carbon compounds (M00002)
  Gluconeogenesis, oxaloacetate => fructose-6P (M00003)
  PRPP biosynthesis, ribose-5P => PRPP (M00005)
  Glycolysis (Embden-Meyerhof pathway), glucose => pyruvate (M00001)
  NAD biosynthesis, aspartate => quinolinate => NAD (M00115)
  Ubiquinone biosynthesis, prokaryotes, chorismate (+ polyprenyl-PP) => ubiquinol (M00117)
  Glutathione biosynthesis, glutamate => glutathione (M00118)
  Pentose phosphate pathway, non-oxidative phase, fructose-6P => ribose-5P (M00007)
  Citrate cycle (TCA cycle, Krebs cycle) (M00009)
  Proline biosynthesis, glutamate => proline (M00015)
  Lysine biosynthesis, succinyl-DAP pathway, aspartate => lysine (M00016)
  Methionine biosynthesis, aspartate => homoserine => methionine (M00017)
  Threonine biosynthesis, aspartate => homoserine => threonine (M00018)
  Coenzyme A biosynthesis, pantothenate => CoA (M00120)
  Heme biosynthesis, plants and bacteria, glutamate => heme (M00121)
  Cobalamin biosynthesis, cobyrinate a,c-diamide => cobalamin (M00122)
  Biotin biosynthesis, pimeloyl-ACP/CoA => biotin (M00123)
  Denitrification, nitrate => nitrogen (M00529)
  Cytochrome bc1 complex respiratory unit (M00151)
  Cytochrome c oxidase, prokaryotes (M00155)
  Benzene degradation, benzene => catechol (M00548)
  UDP-Glc biosynthesis, Glc => UDP-Glc (M00549)
  Glycine cleavage system (M00621)
  Assimilatory nitrate reduction, nitrate => ammonia (M00531)
  Benzoate degradation, benzoate => catechol / methylbenzoate => methylcatechol (M00551)
  Sulfur oxidation, SOX system, thiosulfate => sulfate (M00595)
  Isoleucine biosynthesis, threonine => 2-oxobutanoate => isoleucine (M00570)
  Pimeloyl-ACP biosynthesis, BioC-BioH pathway, malonyl-ACP => pimeloyl-ACP (M00572)
  Catechol meta-cleavage, catechol => acetyl-CoA / 4-methylcatechol => propanoyl-CoA (M00569)
  F-type ATPase, prokaryotes and chloroplasts (M00157)
  Phosphate acetyltransferase-acetate kinase pathway, acetyl-CoA => acetate (M00579)
  Leucine biosynthesis, 2-oxoisovalerate => 2-oxoisocaproate (M00432)
  Fatty acid biosynthesis, initiation (M00082)
  Fatty acid biosynthesis, elongation (M00083)
  CAM (Crassulacean acid metabolism), dark (M00168)
  Pyruvate oxidation, pyruvate => acetyl-CoA (M00307)
  beta-Oxidation (M00087)
  Phosphatidylcholine (PC) biosynthesis, PE => PC (M00091)
  Phosphatidylethanolamine (PE) biosynthesis, PA => PS => PE (M00093)
  Reductive pentose phosphate cycle (Calvin cycle) (M00165)
  Arginine biosynthesis, ornithine => arginine (M00844)
  dTDP-L-Rha biosynthesis, Glc-1P => dTDP-L-Rha (M00793)
  Lipoic acid biosynthesis, plants and bacteria, octanoyl-ACP => dihydrolipoyl-E2/H (M00881)
  Molybdenum cofactor biosynthesis, GTP => molybdenum cofactor (M00880)
  Proline degradation, proline => glutamate (M00970)
  UDP-GlcNAc biosynthesis, prokaryotes, Fru-6P => UDP-GlcNAc (M00909)
  UDP-MurNAc biosynthesis, Fru-6P => UDP-MurNAc (M00995)
  GDP-L-Fuc biosynthesis, GDP-Man => GDP-L-Fuc (M01016)
  PreQ1 biosynthesis, GTP => 7-Aminomethyl-7-deazaguanine (M00988)
  UDP-GlcA/GalA biosynthesis, UDP-Glc => UDP-GlcA => UDP-GalA (M00999)
  Sulfide oxidation, sulfide => sulfur (M00985)
  GDP-Man biosynthesis, Fru-6P => GDP-Man (M01000)
